AC (cumbof/muODE): D-phenylglycine degradation
Organism: an organism or community that the file does not name
7 reactions and 3 genes.

1. 4-hydroxybenzaldehyde:NAD+ oxidoreductase (rxn00957_c0), EC 1.2.1.28
   H2O + NAD + p-Hydroxybenzaldehyde <-> 2 H+ + NADH + 4-Hydroxybenzoate  (cytosol)
   Genes: CP102254_1_1737 or CP102254_1_1809

2. Benzaldehyde:NAD+ oxidoreductase (rxn01032_c0), EC 1.2.1.28
   H2O + NAD + Benzaldehyde <-> 2 H+ + NADH + Benzoate  (cytosol)
   Genes: CP102254_1_1737

3. D-4-Hydroxyphenylglycine:2-oxoglutarate aminotransferase (rxn02956_c0), EC 2.6.1.72
   2-Oxoglutarate + D-4-Hydroxyphenylglycine <-> L-Glutamate + 4-Hydroxybenzoylformate  (cytosol)
   Genes: CP102254_1_1678

4. p-Methylbenzaldehyde:NADP+ oxidoreductase (rxn03601_c0), EC 1.2.1.7
   H2O + NADP + p-Tolualdehyde <-> 2 H+ + NADPH + Toluate  (cytosol)
   Genes: CP102254_1_1737

5. rxn03934 (rxn03934_c0), EC 1.2.1.7
   H2O + NADP + o-Tolualdehyde <-> 2 H+ + NADPH + o-Toluate  (cytosol)
   Genes: CP102254_1_1737

6. rxn03935 (rxn03935_c0), EC 1.2.1.7
   H2O + NADP + m-Tolualdehyde <-> 2 H+ + NADPH + m-toluate  (cytosol)
   Genes: CP102254_1_1737

7. 3-hydroxybenzaldehyde:NAD+ oxidoreductase (rxn07482_c0), EC 1.2.1.28
   H2O + NAD + 3-Hydroxybenzaldehyde <-> 2 H+ + NADH + 3-Hydroxybenzoate  (cytosol)
   Genes: CP102254_1_1737 or CP102254_1_1809

Genes: CP102254_1_1737, CP102254_1_1809, CP102254_1_1678